# Secondary Metabolites: Trehalose Biosynthesis and Metabolism (SMP0447783)

Organism: Brevundimonas diminuta 470-4
Category: Metabolite Pathway / Metabolic
Propagated by homology from SMP0000984

## Summary
Threhalose biosynthesis begins with an Alpha-D-glucose-1-phosphate interacting with an ATP through a glucose-1-phosphate adenylyltransferase resulting in the release of a pyrophosphate and an ADP-glucose. The latter compound interacts in a reversible reaction with an amylose through a glycogen synthase resulting in the release of an ADP and an amylose. Amylose then interacts in a reversible reaction with 1,4-α-glucan branching enzyme resulting in a glycogen Glycogen can also be produced by a reversible reaction with Amylose through a maltodextrin phosphorylase, releasing a phosphate and a glycogen. Glycogen is then transformed into trehalose through a glycogen debranching enzyme. Alpha Alpha Trehalose can be degraded by reacting with with a water molecule through a cytoplasmic trehalase resulting in the release of a Beta-D-glucose and an Alpha-D-glucose.phosphorylated resulting in a Beta-D-glucose 6-phosphate. This compound is phosphorylated and can then join glycolysis Alpha Alpha Trehalose can be degraded in the periplasmic space by reacting with with a water molecule through a periplasmic trehalase resulting in the release of a Beta-D-glucose and an Alpha-D-glucose. The beta-D-glucose can be transported into the cytosol through a PTS permease where it is phosphorylated resulting in a Beta-D-glucose 6-phosphate. This compound can then join glycolysis